Organism: Rattus norvegicus
Category: Metabolic
Propagated by homology from PW020632

## Summary
A triglyceride (TG, triacylglycerol, TAG, or triacylglyceride) is an ester derived from glycerol and three fatty acids. Triglycerides are the main constituents of body fat in humans and other animals, as well as vegetable fat. They are also present in the blood to enable the bidirectional transference of adipose fat and blood glucose from the liver, and are a major component of human skin oils. (Wikipedia) De novo biosynthesis of triglycerides is also known as the phosphatidic acid pathway, and it is mainly associated with the liver and adipose tissue. All membrane-localized enzymes are coloured dark green in the image. First, dihydroxyacetone phosphate (or glycerone phosphate) from glycolysis is used by the cytosolic enzyme glycerol-3-phosphate dehydrogenase [NAD(+)] to synthesize sn-glycerol 3-phosphate. Second, the mitochondrial outer membrane enzyme glycerol-3-phosphate acyltransferase esterifies an acyl-group to the sn-1 position of sn-glycerol 3-phosphate to form 1-acyl-sn-glycerol 3-phosphate (lysophosphatidic acid or LPA). The next three steps are localized to the endoplasmic reticulum membrane. The enzyme 1-acyl-sn-glycerol-3-phosphate acyltransferase converts LPA into phosphatidic acid (1,2-diacyl-sn-glycerol 3-phosphate) by esterifying an acyl-group to the sn-2 position of the glycerol backbone. Next, magnesium-dependent phosphatidate phosphatase catalyzes the conversion of phosphatidic acid into diacylglycerol. Last, the enzyme diacylglycerol O-acyltransferase synthesizes triacylglycerol from diacylglycerol and a fatty acyl-CoA.

## Reactions among these elements
1. Dihydroxyacetone phosphate + NADH => Glycerol 3-phosphate + NAD; catalyst: Glycerol-3-phosphate dehydrogenase [NAD(+)], cytoplasmic
2. Docosanoyl-CoA + Glycerol 3-phosphate => Coenzyme A + LysoPA(22:0/0:0); catalyst: Glycerol-3-phosphate acyltransferase (Gpat2)
3. LysoPA(22:0/0:0) + Meadoyl-CoA => Coenzyme A + PA(22:0/20:3(5Z,8Z,11Z)); catalyst: 1-Acyl-sn-glycerol-3-phosphate acyltransferase
4. PA(22:0/20:3(5Z,8Z,11Z)) + Water => DG(22:0/20:3(5Z,8Z,11Z)/0:0) + Phosphate; catalyst: Phosphatidate phosphatase
5. DG(22:0/20:3(5Z,8Z,11Z)/0:0) + Osbondoyl-CoA => TG(22:0/20:3(5Z,8Z,11Z)/22:5(4Z,7Z,10Z,13Z,16Z)) + Coenzyme A; catalyst: Diacylglycerol O-acyltransferase

## Proteins
Glycerol-3-phosphate dehydrogenase [NAD(+)], cytoplasmic (Gpd1, Q5I0F4)

## Metabolites
Coenzyme A; DG(22:0/20:3(5Z,8Z,11Z)/0:0); Dihydroxyacetone phosphate; Docosanoyl-CoA; Glycerol 3-phosphate; Hydrogen Ion; LysoPA(22:0/0:0); Meadoyl-CoA; NAD; NADH; Osbondoyl-CoA; PA(22:0/20:3(5Z,8Z,11Z)); Phosphate; TG(22:0/20:3(5Z,8Z,11Z)/22:5(4Z,7Z,10Z,13Z,16Z)); Water

Pathway: De Novo Triacylglycerol Biosynthesis TG(22:0/20:3(5Z,8Z,11Z)/22:5(4Z,7Z,10Z,13Z,16Z)) (PW171278)